Purine metabolism in Coxiella endosymbiont of Amblyomma americanum
Subsystem of KBase model GCF_000815025.1, a genome-scale metabolic model of Coxiella endosymbiont of Amblyomma americanum. It holds 26 reactions and 17 genes.
The model file names no subsystems; reactions are grouped by the subsystem or pathway that their identifiers have in BiGG, VMH, KEGG or MetaCyc, so a group may be only a fragment of its pathway.

reaction | equation | compartment | EC | gene rule | PMID
rxn00097_c0: ATP:AMP phosphotransferase | ATP + AMP + H+ <-> 2 ADP | cytosol | 2.7.4.3 | Z664_RS01970 | -
rxn02938_c0: 1-(5-Phospho-D-ribosyl)-5-amino-4-imidazolecarboxylate carboxy-lyase | H+ + 5'-Phosphoribosyl-4-carboxy-5-aminoimidazole -> CO2 + AIR | cytosol | 4.1.1.21 | Z664_RS01200 or Z664_RS01200 | -
rxn02937_c0: 2-(Formamido)-N1-(5-phosphoribosyl)acetamidine cyclo-ligase (ADP-forming) | ATP + 5'-Phosphoribosylformylglycinamidine <-> ADP + Phosphate + H+ + AIR | cytosol | 6.3.3.1 | Z664_RS00335 | -
rxn04457_c0: rxn04457 | 5-Hydroxy-2-oxo-4-ureido-2,5-dihydro-1H-imidazole-5-carboxylate -> CO2 + (R)-Allantoin | cytosol | - | - | -
rxn00790_c0: 5-phosphoribosylamine:diphosphate phospho-alpha-D-ribosyltransferase (glutamate-amidating) | H2O + L-Glutamine + PRPP -> PPi + L-Glutamate + H+ + 5-Phosphoribosylamine | cytosol | 2.4.2.14 | Z664_RS02370 | -
rxn02895_c0: 5-Phospho-D-ribosylamine:glycine ligase (ADP-forming) | ATP + Glycine + 5-Phosphoribosylamine -> ADP + Phosphate + H+ + GAR | cytosol | 6.3.4.13 | Z664_RS01825 | -
rxn03004_c0: 10-Formyltetrahydrofolate:5'-phosphoribosylglycinamide formyltransferase | 10-Formyltetrahydrofolate + GAR <-> H+ + Tetrahydrofolate + N-Formyl-GAR | cytosol | 2.1.2.2 | Z664_RS00330 | -
rxn03137_c0: 10-Formyltetrahydrofolate:5'-phosphoribosyl-5-amino-4-imidazolecarboxamide formyltransferase | 10-Formyltetrahydrofolate + AICAR <-> Tetrahydrofolate + FAICAR | cytosol | 2.1.2.3 | Z664_RS01855 | -
rxn00832_c0: IMP 1,2-hydrolase (decyclizing) | H2O + IMP <-> FAICAR | cytosol | 2.1.2.3, 3.5.4.10 | Z664_RS01855 | -
rxn03084_c0: 5'-Phosphoribosylformylglycinamide:L-glutamine amido-ligase (ADP-forming) | H2O + ATP + L-Glutamine + N-Formyl-GAR -> ADP + Phosphate + L-Glutamate + H+ + 5'-Phosphoribosylformylglycinamidine | cytosol | 6.3.5.3 | Z664_RS00930 | -
rxn00237_c0: ATP:GDP phosphotransferase | ATP + GDP <-> ADP + GTP | cytosol | 2.7.4.6 | Z664_RS02100 | -
rxn00838_c0: IMP:L-aspartate ligase (GDP-forming) | GTP + L-Aspartate + IMP -> Phosphate + GDP + 2 H+ + Adenylosuccinate | cytosol | 6.3.4.4 | Z664_RS02495 | -
rxn00800_c0: N6-(1,2-dicarboxyethyl)AMP AMP-lyase (fumarate-forming) | Adenylosuccinate <-> AMP + Fumarate | cytosol | 4.3.2.2 | Z664_RS02260 | -
rxn03136_c0: 1-(5'-Phosphoribosyl)-5-amino-4-(N-succinocarboxamide)-imidazole AMP-lyase | SAICAR <-> H+ + Fumarate + AICAR | cytosol | 4.3.2.2 | Z664_RS02260 | -
rxn00095_c0: P1,P4-bis(5'-adenosyl)-tetraphosphate nucleotidebisphosphohydrolase | H2O + AppppA -> 2 ADP | cytosol | 3.6.1.41 | Z664_RS01220 | -
rxn01509_c0: ATP:(d)GMP phosphotransferase | ATP + H+ + dGMP <-> ADP + dGDP | cytosol | 2.7.4.12, 2.7.4.8 | Z664_RS01785 | -
rxn01353_c0: ATP:dGDP phosphotransferase | ATP + dGDP <-> ADP + dGTP | cytosol | 2.7.4.6 | Z664_RS02100 | -
rxn03147_c0: 1-(5-Phosphoribosyl)-5-amino-4-carboxyimidazole:L-aspartate ligase (ADP-forming) | ATP + L-Aspartate + 5'-Phosphoribosyl-4-carboxy-5-aminoimidazole -> ADP + Phosphate + H+ + SAICAR | cytosol | 6.3.2.6 | Z664_RS02705 | -
rxn00515_c0: ATP:IDP phosphotransferase | ATP + IDP <-> ADP + ITP | cytosol | 2.7.4.6 | Z664_RS02100 | -
rxn05231_c0: 2'-Deoxyadenosine 5'-diphosphate:oxidized-thioredoxin 2'-oxidoreductase | ADP + trdrd -> H2O + dADP + trdox | cytosol | 1.17.4.1 | Z664_RS00510 or Z664_RS00515 | -
rxn01127_c0: ATP:dAMP phosphotransferase | ATP + H+ + dAMP <-> ADP + dADP | cytosol | 2.7.4.11, 2.7.4.3 | Z664_RS01970 | -
rxn00839_c0: ATP:dADP phosphotransferase | ATP + dADP <-> ADP + dATP | cytosol | 2.7.4.6 | Z664_RS02100 | -
rxn00834_c0: IMP:NAD+ oxidoreductase | H2O + NAD + IMP <-> NADH + H+ + XMP | cytosol | 1.1.1.205 | Z664_RS02190 | -
rxn00917_c0: Xanthosine-5'-phosphate:L-glutamine amido-ligase (AMP-forming) | H2O + ATP + L-Glutamine + XMP -> PPi + AMP + L-Glutamate + 3 H+ + GMP | cytosol | 6.3.5.2 | - | -
rxn00239_c0: ATP:GMP phosphotransferase | ATP + H+ + GMP <-> ADP + GDP | cytosol | 2.7.4.8 | Z664_RS01785 | -
rxn05233_c0: 2'-Deoxyguanosine 5'-diphosphate:oxidized-thioredoxin 2'-oxidoreductase | GDP + trdrd -> H2O + dGDP + trdox | cytosol | 1.17.4.1 | Z664_RS00510 or Z664_RS00515 | -

Genes: Z664_RS02260, Z664_RS01970, Z664_RS01200, Z664_RS02370, Z664_RS02100, Z664_RS02495, Z664_RS01220, Z664_RS01785, Z664_RS02705, Z664_RS01855, Z664_RS01825, Z664_RS00510, Z664_RS00515, Z664_RS00335, Z664_RS02190, Z664_RS00930, Z664_RS00330